GCF_016697325.1 (pascalaldo/bigg_models_data): ATP-driven transport
Organism: an organism or community that the file does not name
13 reactions and 21 genes.
The model file names no subsystems; reactions are grouped by the subsystem or pathway that their identifiers have in BiGG, VMH, KEGG or MetaCyc, so a group may be only a fragment of its pathway.

1. L-arginine transport via ABC system, EC 3.6.3.21
   L-Arginine [extracellular space] + ATP [cytosol] + H2O [cytosol] -> ADP [cytosol] + L-Arginine [cytosol] + H+ [cytosol] + Phosphate [cytosol]
   Genes: CLOINNGCF_016697325_02615 or CLOINNGCF_016697325_14645 or CLOINNGCF_016697325_14650 or CLOINNGCF_016697325_19020 or (CLOINNGCF_016697325_19800 and CLOINNGCF_016697325_19805 and CLOINNGCF_016697325_19810)
   Rhea 29879, 29880; MetaNetX MNXR95952

2. L-asparagine transport via ABC system
   L-Asparagine [extracellular space] + ATP [cytosol] + H2O [cytosol] -> ADP [cytosol] + L-Asparagine [cytosol] + H+ [cytosol] + Phosphate [cytosol]
   Genes: CLOINNGCF_016697325_02615 or CLOINNGCF_016697325_14645 or CLOINNGCF_016697325_14650 or CLOINNGCF_016697325_19020
   MetaNetX MNXR96065

3. Glycine transport via ABC system
   ATP [cytosol] + Glycine [extracellular space] + H2O [cytosol] -> ADP [cytosol] + Glycine [cytosol] + H+ [cytosol] + Phosphate [cytosol]
   Genes: CLOINNGCF_016697325_02615 or CLOINNGCF_016697325_14645 or CLOINNGCF_016697325_14650 or CLOINNGCF_016697325_19020
   MetaNetX MNXR100367

4. L-lysine transport via ABC system, EC 3.6.3.21
   ATP [cytosol] + H2O [cytosol] + L-Lysine [extracellular space] -> ADP [cytosol] + H+ [cytosol] + L-Lysine [cytosol] + Phosphate [cytosol]
   Genes: CLOINNGCF_016697325_02615 or CLOINNGCF_016697325_14645 or CLOINNGCF_016697325_14650 or CLOINNGCF_016697325_19020
   Rhea 29887, 29888; MetaNetX MNXR101265

5. NAabc
   ATP [cytosol] + H2O [cytosol] + Sodium [extracellular space] -> ADP [cytosol] + H+ [cytosol] + Sodium [cytosol] + Phosphate [cytosol]
   Genes: CLOINNGCF_016697325_19585 or CLOINNGCF_016697325_20760

6. NO3abc
   ATP [cytosol] + H2O [cytosol] + Nitrate [extracellular space] -> ADP [cytosol] + H+ [cytosol] + Nitrate [cytosol] + Phosphate [cytosol]
   Genes: CLOINNGCF_016697325_18850 or CLOINNGCF_016697325_19975 or (CLOINNGCF_016697325_07460 and CLOINNGCF_016697325_07465 and CLOINNGCF_016697325_07470)

7. PHEabc
   ATP [cytosol] + H2O [cytosol] + L-Phenylalanine [extracellular space] -> ADP [cytosol] + H+ [cytosol] + L-Phenylalanine [cytosol] + Phosphate [cytosol]
   Genes: CLOINNGCF_016697325_02615 or CLOINNGCF_016697325_14645 or CLOINNGCF_016697325_14650 or CLOINNGCF_016697325_19020

8. PPATabc
   ATP [cytosol] + H2O [cytosol] + Phosphonate [extracellular space] -> ADP [cytosol] + H+ [cytosol] + Phosphate [cytosol] + Phosphonate [cytosol]
   Genes: CLOINNGCF_016697325_17460 or CLOINNGCF_016697325_17475

9. Raffinose transport via ABC system (import)
   ATP [cytosol] + H2O [cytosol] + Raffinose [extracellular space] -> ADP [cytosol] + H+ [cytosol] + Phosphate [cytosol] + Raffinose [cytosol]
   MetaNetX MNXR103417

10. L-serine transport via ABC system
   ATP [cytosol] + H2O [cytosol] + L-Serine [extracellular space] -> ADP [cytosol] + H+ [cytosol] + Phosphate [cytosol] + L-Serine [cytosol]
   Genes: CLOINNGCF_016697325_02615 or CLOINNGCF_016697325_14645 or CLOINNGCF_016697325_14650 or CLOINNGCF_016697325_19020
   MetaNetX MNXR104351

11. L-threonine transport via ABC system
   ATP [cytosol] + H2O [cytosol] + L-Threonine [extracellular space] -> ADP [cytosol] + H+ [cytosol] + Phosphate [cytosol] + L-Threonine [cytosol]
   Genes: CLOINNGCF_016697325_02615 or CLOINNGCF_016697325_14645 or CLOINNGCF_016697325_14650 or CLOINNGCF_016697325_19020 or (CLOINNGCF_016697325_07815 and CLOINNGCF_016697325_07820 and CLOINNGCF_016697325_07825 and CLOINNGCF_016697325_07830 and CLOINNGCF_016697325_07835)
   MetaNetX MNXR104849

12. TRPabc
   ATP [cytosol] + H2O [cytosol] + L-Tryptophan [extracellular space] -> ADP [cytosol] + H+ [cytosol] + Phosphate [cytosol] + L-Tryptophan [cytosol]
   Genes: CLOINNGCF_016697325_02615 or CLOINNGCF_016697325_14645 or CLOINNGCF_016697325_14650 or CLOINNGCF_016697325_19020

13. TYRabc
   ATP [cytosol] + H2O [cytosol] + L-Tyrosine [extracellular space] -> ADP [cytosol] + H+ [cytosol] + Phosphate [cytosol] + L-Tyrosine [cytosol]
   Genes: CLOINNGCF_016697325_02615 or CLOINNGCF_016697325_14645 or CLOINNGCF_016697325_14650 or CLOINNGCF_016697325_19020